# Cardiolipin Biosynthesis CL(16:1(9Z)/20:4(5Z,8Z,11Z,14Z)/16:1(9Z)/22:5(7Z,10Z,13Z,16Z,19Z)) (SMP0027773, PW028650)

Organism: Homo sapiens
Category: Metabolite Pathway / Metabolic

## Description
Cardiolipin (CL) is an important component of the inner mitochondrial membrane where it constitutes about 20% of the total lipid composition. It is essential for the optimal function of numerous enzymes that are involved in mitochondrial energy metabolism. (Wikipedia) Cardiolipin biosynthesis occurs mainly in the mitochondria, but there also exists an alternative synthesis route for CDP-diacylglycerol that takes place in the endoplasmic reticulum. This second route may supplement this pathway. All membrane-localized enzymes are coloured dark green in the image. First, dihydroxyacetone phosphate (or glycerone phosphate) from glycolysis is used by the cytosolic enzyme glycerol-3-phosphate dehydrogenase [NAD(+)] to synthesize sn-glycerol 3-phosphate. Second, the mitochondrial outer membrane enzyme glycerol-3-phosphate acyltransferase esterifies an acyl-group to the sn-1 position of sn-glycerol 3-phosphate to form 1-acyl-sn-glycerol 3-phosphate (lysophosphatidic acid or LPA). Third, the enzyme 1-acyl-sn-glycerol-3-phosphate acyltransferase converts LPA into phosphatidic acid (PA or 1,2-diacyl-sn-glycerol 3-phosphate) by esterifying an acyl-group to the sn-2 position of the glycerol backbone. PA is then transferred to the inner mitochondrial membrane to continue cardiolipin synthesis. Fourth, magnesium-dependent phosphatidate cytidylyltransferase catalyzes the conversion of PA into CDP-diacylglycerol. Fifth, CDP-diacylglycerol--glycerol-3-phosphate 3-phosphatidyltransferase synthesizes phosphatidylglycerophosphate (PGP). Sixth, phosphatidylglycerophosphatase and protein-tyrosine phosphatase dephosphorylates PGP to form phosphatidylglycerol (PG). Last, cardiolipin synthase catalyzes the synthesis of cardiolipin by transferring a phosphatidyl group from a second CDP-diacylglycerol to PG. It requires a divalent metal cation cofactor.

## Steps
1. NADH + Dihydroxyacetone phosphate + Hydrogen Ion => NAD + Glycerol 3-phosphate; catalysed by Glycerol-3-phosphate dehydrogenase [NAD(+)], cytoplasmic (GPD1)
2. Palmitoleyl-CoA + Glycerol 3-phosphate => Coenzyme A + LPA(16:1(9Z)/0:0); catalysed by Glycerol-3-phosphate acyltransferase 1, mitochondrial (GPAM)
3. LPA(16:1(9Z)/0:0) + Arachidonyl-CoA => Coenzyme A + PA(16:1(9Z)/20:4(5Z,8Z,11Z,14Z)); catalysed by 1-acyl-sn-glycerol-3-phosphate acyltransferase epsilon (AGPAT5)
4. Cytidine triphosphate + PA(16:1(9Z)/20:4(5Z,8Z,11Z,14Z)) => Pyrophosphate + CDP-DG(16:1(9Z)/20:4(5Z,8Z,11Z,14Z)); catalysed by Phosphatidate cytidylyltransferase 2 (CDS2); EC 2.7.7.41
5. CDP-DG(16:1(9Z)/20:4(5Z,8Z,11Z,14Z)) + Glycerol 3-phosphate => Cytidine monophosphate + PGP(16:1(9Z)/20:4(5Z,8Z,11Z,14Z)); catalysed by CDP-diacylglycerol--glycerol-3-phosphate 3-phosphatidyltransferase, mitochondrial (PGS1); EC 2.7.8.5
6. Water + PGP(16:1(9Z)/20:4(5Z,8Z,11Z,14Z)) => Phosphate + PG(16:1(9Z)/20:4(5Z,8Z,11Z,14Z)); catalysed by Phosphatidylglycerophosphatase and protein-tyrosine phosphatase 1 (PTPMT1)
7. PG(16:1(9Z)/20:4(5Z,8Z,11Z,14Z)) + CDP-DG(16:1(9Z)/22:5(7Z,10Z,13Z,16Z,19Z)) => Cytidine monophosphate + CL(16:1(9Z)/20:4(5Z,8Z,11Z,14Z)/16:1(9Z)/22:5(7Z,10Z,13Z,16Z,19Z)); catalysed by Cardiolipin synthase (CRLS1)

## Linked pathways
Glycolysis via Dihydroxyacetone phosphate

## Proteins
Phosphatidate cytidylyltransferase 2 (CDS2, O95674); Cardiolipin synthase (CRLS1, Q9UJA2); CDP-diacylglycerol--glycerol-3-phosphate 3-phosphatidyltransferase, mitochondrial (PGS1, Q32NB8); Glycerol-3-phosphate acyltransferase 1, mitochondrial (GPAM, Q9HCL2); Glycerol-3-phosphate dehydrogenase [NAD(+)], cytoplasmic (GPD1, P21695); Phosphatidylglycerophosphatase and protein-tyrosine phosphatase 1 (PTPMT1, Q8WUK0); 1-acyl-sn-glycerol-3-phosphate acyltransferase epsilon (AGPAT5, Q9NUQ2)

## Metabolites
Arachidonyl-CoA; CDP-DG(16:1(9Z)/20:4(5Z,8Z,11Z,14Z)); CDP-DG(16:1(9Z)/22:5(7Z,10Z,13Z,16Z,19Z)); CL(16:1(9Z)/20:4(5Z,8Z,11Z,14Z)/16:1(9Z)/22:5(7Z,10Z,13Z,16Z,19Z)); Coenzyme A; Cytidine monophosphate; Cytidine triphosphate; Dihydroxyacetone phosphate; Glycerol 3-phosphate; Hydrogen Ion; LPA(16:1(9Z)/0:0); NAD; NADH; PA(16:1(9Z)/20:4(5Z,8Z,11Z,14Z)); PG(16:1(9Z)/20:4(5Z,8Z,11Z,14Z)); PGP(16:1(9Z)/20:4(5Z,8Z,11Z,14Z)); Palmitoleyl-CoA; Phosphate; Pyrophosphate; Water

## References
PMID 16678169, PMID 21173190, PMID 22409430, PMID 18238778, PMID 16460752, PMID 24549054, PMID 7772607, PMID 14702039, PMID 17974005